# Citrate cycle (TCA cycle) - Helicobacter pylori oki828
KEGG pathway hpyh00020
Organism: Helicobacter pylori oki828 (Prokaryotes > Bacteria > Campylobacterota > Helicobacter)
The steps and any description are KEGG's general ones. This genome's genes are matched to them by orthology.
Class: Metabolism > Carbohydrate metabolism

The citrate cycle (TCA cycle, Krebs cycle) is an important aerobic pathway for the final steps of the oxidation of carbohydrates and fatty acids. The cycle starts with acetyl-CoA, the activated form of acetate, derived from glycolysis and pyruvate oxidation for carbohydrates and from beta oxidation of fatty acids. The two-carbon acetyl group in acetyl-CoA is transferred to the four-carbon compound of oxaloacetate to form the six-carbon compound of citrate. In a series of reactions two carbons in citrate are oxidized to CO2 and the reaction pathway supplies NADH for use in the oxidative phosphorylation and other metabolic processes. The pathway also supplies important precursor metabolites including 2-oxoglutarate. At the end of the cycle the remaining four-carbon part is transformed back to oxaloacetate. According to the genome sequence data, many organisms seem to lack genes for the full cycle, but contain genes for specific segments.

Citrate cycle, first carbon oxidation, oxaloacetate => 2-oxoglutarate (module M00010, complete in this genome):
(1) Oxaloacetate + Acetyl-CoA <=> Citrate. Citrate + CoA <=> Acetyl-CoA + H2O + Oxaloacetate (R00351, EC 2.3.3.1). Catalysed by citrate synthase: gltA (HPOKI828_07910).
(2) Citrate <=> Isocitrate. Citrate <=> cis-Aconitate + H2O (R01325, EC 4.2.1.3). Catalysed by aconitate hydratase 2 / 2-methylisocitrate dehydratase: HPOKI828_03950. Then: Isocitrate <=> cis-Aconitate + H2O (R01900, EC 4.2.1.3). Catalysed by aconitate hydratase 2 / 2-methylisocitrate dehydratase: HPOKI828_03950. Alternatively: Citrate <=> Isocitrate (R01324, EC 4.2.1.3). Catalysed by aconitate hydratase 2 / 2-methylisocitrate dehydratase: HPOKI828_03950.
(3) Isocitrate => 2-Oxoglutarate. Isocitrate + NADP+ <=> Oxalosuccinate + NADPH + H+ (R01899, EC 1.1.1.42). Catalysed by isocitrate dehydrogenase: HPOKI828_07905. Then: Oxalosuccinate <=> 2-Oxoglutarate + CO2 (R00268, EC 1.1.1.42). Catalysed by isocitrate dehydrogenase: HPOKI828_07905. Alternatively: Isocitrate + NADP+ <=> 2-Oxoglutarate + CO2 + NADPH + H+ (R00267, EC 1.1.1.42). Catalysed by isocitrate dehydrogenase: HPOKI828_07905.

Citrate cycle (TCA cycle, Krebs cycle) (module M00009, partly present):
(1) Acetyl-CoA + Oxaloacetate <=> Citrate. Reaction R00351 (gltA), as in step 1 of module M00010.
(2) Citrate <=> Isocitrate. Reaction R01325 (HPOKI828_03950), as in step 2 of module M00010. Then: Reaction R01900 (HPOKI828_03950), as in step 2 of module M00010. Alternatively: Reaction R01324 (HPOKI828_03950), as in step 2 of module M00010.
(3) Isocitrate => 2-Oxoglutarate. Reaction R01899 (HPOKI828_07905), as in step 3 of module M00010. Then: Reaction R00268 (HPOKI828_07905), as in step 3 of module M00010. Alternatively: Reaction R00267 (HPOKI828_07905), as in step 3 of module M00010.
(4) 2-Oxoglutarate + Enzyme N6-(lipoyl)lysine => [Dihydrolipoyllysine-residue succinyltransferase] S-succinyldihydrolipoyllysine. Reaction R00621 then R03316 or R01700. No gene is listed for this step.
(5) [Dihydrolipoyllysine-residue succinyltransferase] S-succinyldihydrolipoyllysine <=> Succinyl-CoA + Enzyme N6-(dihydrolipoyl)lysine. Reaction R02570. No gene is listed for this step.
(6) Enzyme N6-(dihydrolipoyl)lysine <=> Enzyme N6-(lipoyl)lysine. Reaction R07618. No gene is listed for this step.
  Alternative to steps 4-5: 2-Oxoglutarate <=> Succinyl-CoA. 2 Reduced ferredoxin + Succinyl-CoA + CO2 + 2 H+ <=> 2 Oxidized ferredoxin + 2-Oxoglutarate + CoA (R01197, EC 1.2.7.11, 1.2.7.3). Catalysed by 2-oxoglutarate/2-oxoacid ferredoxin oxidoreductase subunit alpha: HPOKI828_03005; 2-oxoglutarate/2-oxoacid ferredoxin oxidoreductase subunit beta: HPOKI828_03010; 2-oxoglutarate ferredoxin oxidoreductase subunit delta: HPOKI828_03000; 2-oxoglutarate ferredoxin oxidoreductase subunit gamma: oorC (HPOKI828_03015).
(7) Succinyl-CoA <=> Succinate. Reaction R00405 or R00432 or R00727 or R10343. No gene is listed for this step.
(8) Succinate <=> Fumarate. Quinone + Succinate <=> Hydroquinone + Fumarate (R02164, EC 1.3.5.1). Catalysed by succinate dehydrogenase flavoprotein subunit: HPOKI828_01035; succinate dehydrogenase iron-sulfur subunit: frdB (HPOKI828_01030); succinate dehydrogenase subunit C: HPOKI828_01040.
(9) Fumarate <=> (S)-Malate. (S)-Malate <=> Fumarate + H2O (R01082, EC 4.2.1.2). Catalysed by fumarate hydratase, class II: fumC (HPOKI828_06720).
(10) (S)-Malate => Oxaloacetate. (S)-Malate + Quinone <=> Oxaloacetate + Hydroquinone (R00361, EC 1.1.5.4). Catalysed by malate dehydrogenase (quinone): HPOKI828_00505.

Further reactions:
  Pyruvate <=> Acetyl-CoA. 2 Reduced ferredoxin + Acetyl-CoA + CO2 + 2 H+ <=> 2 Oxidized ferredoxin + Pyruvate + CoA (R01196, EC 1.2.7.1, 1.2.7.11). Catalysed by pyruvate ferredoxin oxidoreductase alpha subunit: porA (HPOKI828_05525); pyruvate ferredoxin oxidoreductase beta subunit: HPOKI828_05530; pyruvate ferredoxin oxidoreductase delta subunit: porD (HPOKI828_05520); pyruvate ferredoxin oxidoreductase gamma subunit: porC (HPOKI828_05515); 2-oxoglutarate/2-oxoacid ferredoxin oxidoreductase subunit alpha: HPOKI828_03005; 2-oxoglutarate/2-oxoacid ferredoxin oxidoreductase subunit beta: HPOKI828_03010.

Modules complete in this genome:
  Citrate cycle, first carbon oxidation, oxaloacetate => 2-oxoglutarate (M00010)
  Pyruvate oxidation, pyruvate => acetyl-CoA (M00307)
